Fatty acid oxidation in Salmonella enterica subsp enterica serovar Montevideo str 413180
Subsystem of AGORA2 Salmonella enterica subsp enterica serovar Montevideo str 413180, a genome-scale metabolic model of Salmonella enterica subsp enterica serovar Montevideo str 413180, version 2.01. It holds 19 reactions and 19 genes.

1. acetyl-CoA C-acyltransferase (butanoyl-CoA) (r) (ACACT2r), EC 2.3.1.16
   Acetyl-CoA + Butanoyl-CoA <-> 3-Oxohexanoyl-CoA + CoA  (cytosol)
   Genes: (WP_001248130.1 or WP_000438785.1 or QX48_RS10630 or QX48_RS01535) or (QX48_RS10630 or QX48_RS12585 or QX48_RS01535 or WP_000665979.1)

2. acetyl-CoA C-acyltransferase (hexanoyl-CoA) (r) (ACACT3r), EC 2.3.1.16
   Acetyl-CoA + Hexanoyl-CoA (n-C6:0CoA) <-> 3-Oxooctanoyl-CoA + CoA  (cytosol)
   Genes: WP_001248130.1 or WP_000438785.1 or QX48_RS10630 or QX48_RS01535

3. acetyl-CoA C-acyltransferase (octanoyl-CoA) (r) (ACACT4r), EC 2.3.1.16
   Acetyl-CoA + Octanoyl-CoA (n-C8:0CoA) <-> 3-Oxodecanoyl-CoA + CoA  (cytosol)
   Genes: WP_001248130.1 or WP_000438785.1 or QX48_RS10630 or QX48_RS01535

4. acetyl-CoA C-acyltransferase (decanoyl-CoA) (r) (ACACT5r), EC 2.3.1.16
   Acetyl-CoA + Decanoyl-CoA (n-C10:0CoA) <-> 3-Oxododecanoyl-CoA + CoA  (cytosol)
   Genes: QX48_RS01535 or QX48_RS10630 or WP_000438785.1 or WP_001248130.1

5. acetyl-CoA C-acyltransferase (dodecanoyl-CoA) (r) (ACACT6r), EC 2.3.1.16
   Acetyl-CoA + Dodecanoyl-CoA (n-C12:0CoA) <-> 3-Oxotetradecanoyl-CoA + CoA  (cytosol)
   Genes: QX48_RS01535 or QX48_RS10630 or WP_000438785.1 or WP_001248130.1

6. acetyl-CoA C-acyltransferase (tetradecanoyl-CoA) (r) (ACACT7r), EC 2.3.1.16
   Acetyl-CoA + Tetradecanoyl-CoA (n-C14:0CoA) <-> 3-oxopalmitoyl-CoA(4-) + CoA  (cytosol)
   Genes: WP_000438785.1 or WP_001248130.1 or QX48_RS01535 or QX48_RS10630

7. O-Acylcarnitine acylhydrolase (ACAH)
   H2O + O-Acylcarnitine <-> R total + L-Carnitine + H+  (cytosol)
   Genes: WP_000815468.1 or QX48_RS05715

8. Acylcoa Hydrolase, Cis, Cis-11, 14-Eicosadienoyl Coenzyme A (CE4843HYDc)
   cis,cis-11,14-eicosadienoyl-CoA + H2O -> CoA + Cis,Cis-11,14-Eicosadienoic Acid + H+  (cytosol)
   Genes: WP_000425498.1 or QX48_RS14645

9. (13Z,16Z)-Docosadi-13,16-enoyl-CoA hydrolase (DCOAH)
   (13Z,16Z)-Docosadi-13,16-enoyl-CoA + H2O <-> CoA + 13,16-Docosadienoic acid + 2 H+  (cytosol)
   Genes: WP_000425498.1 or QX48_RS14645

10. fatty-acyl-ACP hydrolase (FA80ACPHi), EC 3.1.2.21
   H2O + Octanoyl-ACP (n-C8:0ACP) -> acyl carrier protein + H+ + octanoate (n-C8:0)  (cytosol)
   Genes: QX48_RS14645 or WP_000425498.1

11. Acetyl Coenzyme A Acp Transacylase (ACOATA), EC 2.3.1.38
   acyl carrier protein + Acetyl-CoA <-> Acetyl-ACP + CoA  (cytosol)
   Genes: QX48_RS04155 and QX48_RS04135

12. fatty-acyl-ACP hydrolase (FAACPH)
   Decanoyl-ACP (n-C10:0ACP) + H2O <-> acyl carrier protein + caprate + H+  (cytosol)
   Genes: WP_000425498.1 or QX48_RS14645

13. Malonyl Coenzyme A-Acp Transacylase (MCOATA), EC 2.3.1.85
   acyl carrier protein + Malonyl-CoA <-> CoA + Malonyl-[acyl-carrier protein]  (cytosol)
   Genes: QX48_RS04150

14. (3S)-3-Hydroxyacyl-CoA:NAD+ oxidoreductase (HACLCOAOR)
   (S)-3-Hydroxyacyl-CoA + NAD+ <-> 3-Oxoacyl-CoA + H+ + NADH  (cytosol)
   Genes: QX48_RS10635 or QX48_RS01540

15. Palmitoyl Coenzyme A Hydrolase (HMR_0366), EC 3.1.2.2
   clupanodonyl CoA + H2O -> clupanodonic acid + CoA + H+  (cytosol)
   Genes: QX48_RS14645 or WP_000425498.1

16. Palmitoyl Coenzyme A Hydrolase (HMR_0382), EC 3.1.2.2
   11Z,14Z,17Z-Eicosatrienoyl Coenzyme A + H2O -> 11,14,17-Eicosatrienoic acid + CoA + H+  (cytosol)
   Genes: QX48_RS14645 or WP_000425498.1

17. Palmitoyl Coenzyme A Hydrolase (HMR_0414), EC 3.1.2.2
   adrenyl coenzyme A + H2O -> adrenic acid + CoA + H+  (cytosol)
   Genes: WP_000425498.1 or QX48_RS14645

18. Palmitoyl-CoA:retinol O-acyltransferase (PCOAAT)
   O2 + Palmitoyl-CoA (n-C16:0CoA) + All-trans-Retinol -> Retinyl Palmitate + CoA + H2O  (cytosol)
   Genes: WP_000086692.1 or WP_000582934.1 or QX48_RS01790

19. (5-Glutamyl)-Peptide:Amino-Acid 5-Glutamyltransferase Arachidonic Acid Metabolism (r0641), EC 3.4.19.14
   H2O + leukotriene C4(2-) <-> L-glutamate + Leukotriene D4  (cytosol)
   Genes: WP_001113052.1